One subsystem of ST32124_grampos_2022gapclosed (jeremymchacon/comets_protocols), a genome-scale metabolic model of an organism or community that the file does not name: 3 reactions and 4 genes.
The model file names no subsystems; reactions are grouped by the subsystem or pathway that their identifiers have in BiGG, VMH, KEGG or MetaCyc, so a group may be only a fragment of its pathway.

reaction | equation | compartment | EC | gene rule | PMID
Adenylate kinase (Inorganic triphosphate) | AMP + Inorganic triphosphate <=> ADP + Diphosphate | cytosol | 2.7.4.3 | ST2760738179 | -
CTP synthase  NH3 | ATP + Ammonium + UTP => ADP + CTP + 2 H+ + Phosphate | cytosol | 6.3.4.2 | G_ST2760736625 or ST2760741239 | -
5-Methylcytosine aminohydrolase | H+ + H2O + 5-Methylcytosine <=> Ammonium + Thymine | cytosol | 3.5.4.1 | ST2760739110 | -

Genes: ST2760738179, G_ST2760736625, ST2760741239, ST2760739110

Subsystem: Nucleotide Metabolism